Pathway: Galactose metabolism - Methylobacterium sp. CLZ
KEGG pathway mecl00052
Organism: Methylobacterium sp. CLZ (Prokaryotes > Bacteria > Alphaproteobacteria > Methylobacterium)
Derived from the reference map by orthology, which does not show that the pathway is active here.
Only part of this genome's gene assignments is listed here.
Class: Metabolism > Carbohydrate metabolism

[Galactose degradation, Leloir pathway, galactose => alpha-D-glucose-1P (module M00632, partly present)]
1. D-Galactose <=> alpha-D-Galactose (R10619, EC 5.1.3.3). Catalysed by aldose 1-epimerase: CLZ_13145.
2. alpha-D-Galactose => alpha-D-Galactose 1-phosphate. Reaction R01092.
3. alpha-D-Galactose 1-phosphate + UDP-glucose <=> UDP-alpha-D-galactose + D-Glucose 1-phosphate. Reaction R00955.
4. UDP-alpha-D-galactose <=> UDP-glucose. UDP-glucose <=> UDP-alpha-D-galactose (R00291, EC 5.1.3.2). Catalysed by UDP-glucose 4-epimerase: galE (CLZ_15100).

[Further reactions]
- alpha-D-Glucose <=> alpha-D-Glucose 6-phosphate. ATP + alpha-D-Glucose <=> ADP + alpha-D-Glucose 6-phosphate (R01786, EC 2.7.1.2). Catalysed by glucokinase: CLZ_22025.
- Sucrose => D-Glucose + D-Fructose. Sucrose + H2O <=> D-Fructose + D-Glucose (R00801, EC 3.2.1.20). Catalysed by alpha-glucosidase: CLZ_09035.
- D-Glucose 1-phosphate <=> UDP-glucose. UTP + D-Glucose 1-phosphate <=> Diphosphate + UDP-glucose (R00289, EC 2.7.7.9). Catalysed by UTP--glucose-1-phosphate uridylyltransferase: galU (CLZ_15105).
- D-Glucose 1-phosphate <=> alpha-D-Glucose 6-phosphate (R00959, EC 5.4.2.2). Catalysed by phosphoglucomutase: CLZ_13215; phosphomannomutase / phosphoglucomutase: CLZ_20335.
